One subsystem of EMBL GEMs Campylobacter fetus subsp testudinum 03 427, a genome-scale metabolic model of Campylobacter fetus subsp testudinum 03 427: 10 reactions and 9 genes.
The model file names no subsystems; reactions are grouped by the subsystem or pathway that their identifiers have in BiGG, VMH, KEGG or MetaCyc, so a group may be only a fragment of its pathway.

1. Enolase, EC 4.2.1.11
   D-Glycerate 2-phosphate <-> H2O + Phosphoenolpyruvate  (cytosol)
   Genes: WP_023384200.1

2. Pyruvate kinase, EC 2.7.1.40
   ADP + H+ + Phosphoenolpyruvate -> ATP + Pyruvate  (cytosol)
   Genes: WP_023384749.1

3. Fructose-bisphosphate aldolase, EC 4.1.2.13
   D-Fructose 1,6-bisphosphate <-> Dihydroxyacetone phosphate + Glyceraldehyde 3-phosphate  (cytosol)
   Genes: WP_023384607.1

4. Triose-phosphate isomerase, EC 5.3.1.1
   Dihydroxyacetone phosphate <-> Glyceraldehyde 3-phosphate  (cytosol)
   Genes: WP_023385794.1

5. Glyceraldehyde-3-phosphate dehydrogenase, EC 1.2.1.59
   Glyceraldehyde 3-phosphate + NAD+ + Phosphate <-> 3-Phospho-D-glyceroyl phosphate + H+ + NADH  (cytosol)
   Genes: WP_023385797.1

6. Glyceraldehyde-3-phosphate dehydrogenase (NAD(P)+) (phosphorylating), EC 1.2.1.59
   3-Phospho-D-glyceroyl phosphate + H+ + NADPH -> Glyceraldehyde 3-phosphate + NADP+ + Phosphate  (cytosol)
   Genes: WP_023385797.1

7. Phosphoglycerate kinase, EC 2.7.2.3
   3-Phospho-D-glycerate + ATP <-> 3-Phospho-D-glyceroyl phosphate + ADP  (cytosol)
   Genes: WP_023385795.1

8. Fructose-bisphosphatase, EC 3.1.3.11
   D-Fructose 1,6-bisphosphate + H2O -> D-Fructose 6-phosphate + Phosphate  (cytosol)
   Genes: WP_023384958.1

9. Glucose-6-phosphate isomerase, EC 5.3.1.9
   D-Glucose 6-phosphate <-> D-Fructose 6-phosphate  (cytosol)
   Genes: WP_023384041.1

10. Phosphoglycerate mutase, EC 5.4.2.12
   D-Glycerate 2-phosphate <-> 3-Phospho-D-glycerate  (cytosol)
   Genes: WP_023385694.1

Subsystem: Glycolysis / Gluconeogenesis